MegaModel for ASV00027 from 2 GCFs (ModelSEED/ProjectNotebooks): Transport, ABC system
Organism: an organism or community that the file does not name
8 reactions.
The model file names no subsystems; reactions are grouped by the subsystem or pathway that their identifiers have in BiGG, VMH, KEGG or MetaCyc, so a group may be only a fragment of its pathway.

- L-alanyl-L-glutamate [periplasm] + ATP [cytosol] + H2O [cytosol] → ADP [cytosol] + L-alanyl-L-glutamate [cytosol] + H+ [cytosol] + phosphate [cytosol]. L-alanyl-L-glutamate transport via ABC system, periplasmatic, no gene assigned.
- L-alanyl-L-histidine [periplasm] + ATP [cytosol] + H2O [cytosol] → ADP [cytosol] + L-alanyl-L-histidine [cytosol] + H+ [cytosol] + phosphate [cytosol]. L-alanyl-L-histidine transport via ABC system, periplasmatic, no gene assigned.
- L-alanyl-L-leucine [periplasm] + ATP [cytosol] + H2O [cytosol] → ADP [cytosol] + L-alanyl-L-leucine [cytosol] + H+ [cytosol] + phosphate [cytosol]. L-alanyl-L-leucine transport via ABC system, periplasmatic, no gene assigned.
- L-alanyl-L-threonine [periplasm] + ATP [cytosol] + H2O [cytosol] → ADP [cytosol] + L-alanyl-L-threonine [cytosol] + H+ [cytosol] + phosphate [cytosol]. L-alanyl-L-threonine transport via ABC system, periplasmatic, no gene assigned.
- Glycyl-L-glutamine [periplasm] + ATP [cytosol] + H2O [cytosol] → ADP [cytosol] + Glycyl-L-glutamine [cytosol] + H+ [cytosol] + phosphate [cytosol]. Glycyl-L-glutamine transport via ABC system, periplasmatic, no gene assigned.
- Glycyl-L-glutamate [periplasm] + ATP [cytosol] + H2O [cytosol] → ADP [cytosol] + Glycyl-L-glutamate [cytosol] + H+ [cytosol] + phosphate [cytosol]. Glycyl-L-glutamate transport via ABC system, periplasmatic, no gene assigned.
- Glycyl-L-methionine [periplasm] + ATP [cytosol] + H2O [cytosol] → ADP [cytosol] + Glycyl-L-methionine [cytosol] + H+ [cytosol] + phosphate [cytosol]. Glycyl-L-methionine transport via ABC system, periplasmatic, no gene assigned.
- Glycylphenylalanine [periplasm] + ATP [cytosol] + H2O [cytosol] → ADP [cytosol] + Glycylphenylalanine [cytosol] + H+ [cytosol] + phosphate [cytosol]. Glycyl-L-phenylalanine transport via ABC system, periplasmatic, no gene assigned.